One subsystem of Path2Models BMID000000141733, a genome-scale metabolic model of Chlamydia muridarum (strain MoPn / Nigg): 21 reactions and 21 genes.
The model assigns no subsystems; reactions are grouped by the KEGG pathway of their KEGG reaction, so a group may be only a fragment of its pathway. Arrows are two-way because the pipeline did not curate directions.

1. oxalosuccinate carboxy-lyase (2-oxoglutarate-forming), EC 1.1.1.41, 1.1.1.42, 4.1.1.-
   H(+) + oxalatosuccinate(3-) <=> CO(2) + 2-oxoglutarate  (intracellular)
   KEGG R00268

2. R00621, EC 1.2.4.2
   2 H(+) + 2-oxoglutarate + Thiamine diphosphate <=> CO(2) + 3-Carboxy-1-hydroxypropyl-ThPP  (intracellular)
   Genes: TC_RS01630 or sucB or TC_RS03450 or lpdA
   KEGG R00621

3. R03316, EC 1.2.4.2
   [Dihydrolipoyllysine-residue succinyltransferase] S-succinyldihydrolipoyllysine + Thiamine diphosphate <=> 3-Carboxy-1-hydroxypropyl-ThPP + Enzyme N6-(lipoyl)lysine  (intracellular)
   Genes: TC_RS01630 or sucB or TC_RS03450 or lpdA
   KEGG R03316

4. R03270, EC 1.2.4.1
   H(+) + [Dihydrolipoyllysine-residue acetyltransferase] S-acetyldihydrolipoyllysine + Thiamine diphosphate <=> 2-Hydroxyethyl-ThPP + Enzyme N6-(lipoyl)lysine  (intracellular)
   Genes: pdhA or TC_RS02625 or TC_RS02630 or lpdA
   KEGG R03270

5. pyruvate:thiamin diphosphate acetaldehydetransferase (decarboxylating), EC 1.2.4.1, 2.2.1.6, 4.1.1.1
   H(+) + H(+) + pyruvate + Thiamine diphosphate <=> CO(2) + 2-Hydroxyethyl-ThPP  (intracellular)
   Genes: pdhA or TC_RS02625 or TC_RS02630 or lpdA or MetaCyc_GHYU_537_MONOMER or MetaCyc_GHYU_538_MONOMER
   KEGG R00014

6. GTP:oxaloacetate carboxy-lyase (adding GTP;phosphoenolpyruvate-forming), EC 4.1.1.32
   H(+) + oxaloacetate + GTP <=> CO(2) + GDP(2-) + phosphoenolpyruvate  (intracellular)
   Genes: TC_RS00440 or MetaCyc_GHYU_90_MONOMER
   KEGG R00431

7. ITP:oxaloacetate carboxy-lyase (adding ITP; phosphoenolpyruvate-forming), EC 4.1.1.32, 4.1.1.49
   H(+) + CO(2) + phosphoenolpyruvate + IDP <=> ITP(3-) + oxaloacetate  (intracellular)
   Genes: TC_RS00440
   KEGG R00726

8. Succinate:CoA ligase (IDP-forming), EC 6.2.1.4
   H(+) + phosphate + IDP + succinyl-CoA(5-) <=> CoA + succinate(2-) + ITP(3-)  (intracellular)
   Genes: sucC or sucD
   KEGG R00727

9. Succinate:CoA ligase (ADP-forming), EC 6.2.1.4, 6.2.1.5
   ADP + phosphate + succinyl-CoA(5-) <=> CoA + succinate(2-) + ATP  (intracellular)
   Genes: sucC or sucD
   KEGG R00405

10. Succinate:CoA ligase (GDP-forming), EC 6.2.1.4
   H(+) + CoA + succinate(2-) + GTP <=> GDP(2-) + phosphate + succinyl-CoA(5-)  (intracellular)
   Genes: sucC or sucD
   KEGG R00432

11. succinyl-CoA:enzyme N6-(dihydrolipoyl)lysine S-succinyltransferase, EC 2.3.1.61
   dihydrolipoylprotein + succinyl-CoA(5-) <=> CoA + [Dihydrolipoyllysine-residue succinyltransferase] S-succinyldihydrolipoyllysine  (intracellular)
   Genes: sucB or TC_RS03450 or TC_RS01630 or lpdA
   KEGG R02570

12. 2-oxoglutarate:ferredoxin oxidoreductase (decarboxylating), EC 1.2.7.3
   2 H(+) + CO(2) + 2 reduced ferredoxin + succinyl-CoA(5-) <=> CoA + 2 oxidized ferredoxin + 2-oxoglutarate  (intracellular)
   Genes: TC_RS01630 or sucB or TC_RS03450 or lpdA
   KEGG R01197

13. pyruvate:ferredoxin 2-oxidoreductase (CoA-acetylating), EC 1.2.7.-, 1.2.7.1
   H(+) + CO(2) + reduced ferredoxin + acetyl-CoA(4-) <=> CoA + oxidized ferredoxin + pyruvate  (intracellular)
   Genes: pdhA or TC_RS02625 or TC_RS02630 or lpdA
   KEGG R01196

14. Succinate:ubiquinone oxidoreductase, EC 1.3.5.1
   succinate(2-) + Ubiquinone <=> Ubiquinol + fumarate(2-)  (intracellular)
   Genes: sdhB or sdhA or TC_RS04940
   KEGG R02164

15. (S)-malate hydro-lyase (fumarate-forming), EC 4.2.1.2
   H2O + fumarate(2-) <=> (S)-malate  (intracellular)
   Genes: fumC or MetaCyc_GHYU_257_MONOMER
   KEGG R01082

16. (S)-malate:NAD+ oxidoreductase, EC 1.1.1.299, 1.1.1.37, 1.1.1.38
   H(+) + NADH(2-) + oxaloacetate <=> NAD(+) + (S)-malate  (intracellular)
   Genes: TC_RS03320 or MetaCyc_GHYU_678_MONOMER
   KEGG R00342

17. enzyme N6-(dihydrolipoyl)lysine:NAD+ oxidoreductase, EC 1.8.1.4
   H(+) + NADH(2-) + Enzyme N6-(lipoyl)lysine <=> dihydrolipoylprotein + NAD(+)  (intracellular)
   Genes: lpdA or TC_RS01630 or sucB or TC_RS03450 or TC_RS03135 or pdhA or TC_RS02625 or TC_RS02630
   KEGG R07618

18. acetyl-CoA:enzyme N6-(dihydrolipoyl)lysine S-acetyltransferase, EC 2.3.1.12
   dihydrolipoylprotein + acetyl-CoA(4-) <=> CoA + [Dihydrolipoyllysine-residue acetyltransferase] S-acetyldihydrolipoyllysine  (intracellular)
   Genes: TC_RS02630 or pdhA or TC_RS02625 or lpdA
   KEGG R02569

19. ATP:oxaloacetate carboxy-lyase (transphosphorylating;phosphoenolpyruvate-forming), EC 4.1.1.49
   CO(2) + ADP + phosphoenolpyruvate <=> ATP + oxaloacetate  (intracellular)
   Genes: TC_RS00440
   KEGG R00341

20. acetyl-CoA:oxaloacetate C-acetyltransferase (thioester-hydrolysing), EC 2.3.3.1, 2.3.3.3, 4.1.3.7
   H2O + acetyl-CoA(4-) + oxaloacetate <=> H(+) + CoA + citrate  (intracellular)
   KEGG R00351

21. citrate hydro-lyase (cis-aconitate-forming), EC 4.2.1.3, 4.2.1.4
   H2O + cis-aconitate(3-) <=> citrate  (intracellular)
   KEGG R01325

Subsystem: Citrate cycle (TCA cycle)